820.5511 (emmamglass/PATHGENN): Valine, leucine and isoleucine degradation
Organism: Bacteroides uniformis
15 reactions and 12 genes.
The model file names no subsystems; reactions are grouped by the subsystem or pathway that their identifiers have in BiGG, VMH, KEGG or MetaCyc, so a group may be only a fragment of its pathway.
Gene identifiers with a prefix, such as pdi:BDI_3636, appear to be sequence matches in KEGG and can belong to other species.

- L-methylmalonyl-CoA <-> D-methylmalonyl-CoA in the cytosol. Methylmalonyl-Coa Epimerase (EC 5.1.99.1), encoded by pdi:BDI_3636 or bun:Bun01g_20920.
- L-methylmalonyl-CoA <-> Succinyl-CoA in the cytosol. (R)-Methylmalonyl-Coa Coa-Carbonylmutase (EC 5.4.99.2), encoded by bun:Bun01g_37880 or bun:Bun01g_37890.
- Methacrylyl-CoA + H2O <-> (S)-3-Hydroxyisobutyryl-CoA in the cytosol. (S)-3-Hydroxyisobutyryl-CoA hydro-lyase (EC 4.2.1.17), encoded by dex:HWD60_13890.
- 2-methyl-3-hydroxy-butyryl-CoA <-> Tiglyl-CoA + H2O in the cytosol. Unsaturated Acyl-Coa Hydratase (EC 4.2.1.17), encoded by dex:HWD60_13890.
- L-Valine + 2-Oxoglutarate <-> L-Glutamate + 3-Methyl-2-oxobutanoate in the cytosol. Valine Transaminase (EC 2.6.1.42, 2.6.1.6), encoded by bun:Bun01g_01310.
- L-Isoleucine + 2-Oxoglutarate <-> 3MOP + L-Glutamate in the cytosol. Isoleucine Transaminase (EC 2.6.1.42), encoded by bun:Bun01g_01310.
- L-Leucine + 2-Oxoglutarate <-> 4MOP + L-Glutamate in the cytosol. BRANCHED-CHAINAMINOTRANSFERLEU-RXN (EC 2.6.1.42, 2.6.1.6, 2.6.1.67), encoded by bun:Bun01g_01310.
- TPP + H+ + 4MOP <-> 3-Methyl-1-hydroxybutyl-TPP + CO2 in the cytosol. 3-methyl-2-oxobutanoate dehydrogenase, 4-Methyl-2-oxopentanoate transforming (EC 1.2.4.4), encoded by sta:STHERM_c19760.
- TPP + H+ + 3MOP <-> 2-Methyl-1-hydroxybutyl-TPP + CO2 in the cytosol. 3-methyl-2-oxobutanoate dehydrogenase, 3-Methyl-2-oxopentanoate transforming (EC 1.2.4.4), encoded by sta:STHERM_c19760.
- TPP + H+ + 3-Methyl-2-oxobutanoate <-> CO2 + 2-Methyl-1-hydroxypropyl-TPP in the cytosol. 3-methyl-2-oxobutanoate dehydrogenase (EC 1.2.4.4), encoded by sta:STHERM_c19760.
- 2-Methyl-1-hydroxypropyl-TPP + Lipoamide <-> TPP + S-(2-Methylpropionyl)-dihydrolipoamide in the cytosol. 3-methyl-2-oxobutanoate dehydrogenase, 2-Methyl-1-hydroxypropyl-ThPP transforming (EC 1.2.4.4), encoded by sta:STHERM_c19760.
- (2R)-3-hydroxy-2-methylpropanoate + NAD <-> (2S)-2-methyl-3-oxopropanoate + NADH + H+ in the cytosol. 3-Hydroxy-2-methylpropanoate:NAD+ oxidoreductase (EC 1.1.1.31, 1.1.1.35), encoded by agg:C1N71_08175.
- ATP + Propionyl-CoA + H2CO3 -> ADP + Phosphate + H+ + D-methylmalonyl-CoA in the cytosol. Propionyl-Coa Carboxylase (EC 6.4.1.3), encoded by bun:Bun01g_25650 or caby:Cabys_1887.
- Isovaleryl-CoA + FAD <-> FADH2 + Dimethylacryloyl-CoA in the cytosol. Isovaleryl-Coa Dehydrogenase (EC 1.3.8.4, 1.3.99.10, 1.3.99.3), encoded by dml:Dmul_11600 or laj:A0128_11770.
- Dimethylacryloyl-CoA + H2O <-> 3-Hydroxyisovaleryl-CoA in the cytosol. Enoyl-Coa Hydratase, 3-Hydroxyisovaleryl-Coa Forming (EC 4.2.1.17), encoded by dex:HWD60_13890.

Genes: pdi:BDI_3636, bun:Bun01g_20920, bun:Bun01g_37880, bun:Bun01g_37890, dex:HWD60_13890, bun:Bun01g_01310, agg:C1N71_08175, bun:Bun01g_25650, caby:Cabys_1887, sta:STHERM_c19760, dml:Dmul_11600, laj:A0128_11770